kh2_transposed_filled_constrained (YahyaFarooqi/AntiGEM): Nucleotides and nucleic acids
Organism: Bacillus subtilis subsp. subtilis str. 168
3 reactions and 5 genes.
The model file names no subsystems; reactions are grouped by the subsystem or pathway that their identifiers have in BiGG, VMH, KEGG or MetaCyc, so a group may be only a fragment of its pathway.

- ATP + N2-Formyl-N1-(5-phospho-D-ribosyl)glycinamide + L-Glutamine + H2O → ADP + 2-(Formamido)-N1-(5-phospho-D-ribosyl)acetamidine + L-Glutamate + 2 H+ + Phosphate in the cytosol. Phosphoribosylformylglycinamidine synthase (EC 6.3.5.3), encoded by purL and purQ and purS. Rhea 17132, 17129; MetaNetX MNXR138721.
- ATP + 2-(Formamido)-N1-(5-phospho-D-ribosyl)acetamidine → ADP + 5-amino-1-(5-phospho-D-ribosyl)imidazole + H+ + Phosphate in the cytosol. Phosphoribosylaminoimidazole synthetase (EC 6.3.3.1), encoded by purM. Rhea 23033, 23032; MetaNetX MNXR138720.
- ADP + DUDP → ATP + DUMP in the cytosol. Uridylate kinase (dUMP) (EC 2.7.4.13, 2.7.4.4, 2.7.4.9), encoded by tmk. Rhea 30658, 30655; KEGG R02098; MetaNetX MNXR105160.